One subsystem of Model Exported from COBRA Toolbox (emilpaulitz/PCM), a genome-scale metabolic model of an organism or community that the file does not name: 5 reactions and 2 genes.

reaction | equation | compartment | EC | gene rule | PMID
phytyl-diphosphate:2-carboxy-1,4-naphthoquinone phytyltransferase | [PR010401] Phytyl_diphosphate + 2-Carboxy-1,4-naphthoquinone => Diphosphate, Pyrophosphate + 2-Phytyl-1,4-naphthoquinone + CO2, carbon dioxide | chloroplast | - | - | -
NADPH:demethylphylloquinone oxidoreductase | NADPH + H+, proton + 2-Phytyl-1,4-naphthoquinone => NADP+ + Demethylphylloquinol | chloroplast | - | ATTul_0_5G17360 | -
S-adenosyl-L-methionine:2-phytyl-1,4-naphthoquinol C-methyltransferase | Demethylphylloquinol + S-Adenosylmethionine => H+, proton + Phylloquinol + Adenosylhomocysteine | chloroplast | - | ATTul_0_1G31750 | -
S-adenosyl-L-methionine:2-phytyl-1,4-naphthoquinol C-methyltransferase (reversible) | H+, proton + Phylloquinol + Adenosylhomocysteine => Demethylphylloquinol + S-Adenosylmethionine | chloroplast | - | ATTul_0_1G31750 | -
NADPH:demethylphylloquinone oxidoreductase (reversible) | NADP+ + Demethylphylloquinol => NADPH + H+, proton + 2-Phytyl-1,4-naphthoquinone | chloroplast | - | ATTul_0_5G17360 | -

Genes: ATTul_0_1G31750, ATTul_0_5G17360

Subsystem: MetaCyc:phylloquinol biosynthesis